One subsystem of The Consensus Genome-Scale Metabolic Model of Yeast (hongzhonglu/digital_cell_course), a genome-scale metabolic model of Saccharomyces cerevisiae S288C: 3 reactions and 3 genes.

1. GPI-anchor assembly, step 2, EC 3.5.1.89
   6-(N-acetyl-alpha-D-glucosaminyl)-1-phosphatidyl-1D-myo-inositol + H2O <=> 6-(alpha-D-glucosaminyl)-1-phosphatidyl-1D-myo-inositol + acetate + H+  (endoplasmic reticulum)
   Genes: GPI12
   Evidence: PMID 10085243
   Note: alternative MetaNetX ID MNXR95258 (PR #220) | KEGG ID curated (PR #220)

2. acylation of GPI inositol at 2 position, GPI-anchor assembly, step 3, EC 2.3.-.-
   6-(alpha-D-glucosaminyl)-1-phosphatidyl-1D-myo-inositol + palmitoyl-CoA <=> 6-(alpha-D-glucosaminyl)-O-acyl-1-phosphatidyl-1D-myo-inositol + CoA  (endoplasmic reticulum)
   Genes: GWT1
   Evidence: PMID 12714589

3. GPI mannosyltransferase 4 (EC 2.4.1.-) (GPI mannosyltransferase IV) (GPI-MT-IV)
   dolichyl D-mannosyl phosphate + G00149 <=> dolichyl phosphate + H+ + G00140  (endoplasmic reticulum)
   Genes: SMP3
   Note: added after new annotation (PR #142)

Genes: GWT1, GPI12, SMP3

Subsystem: Glycosylphosphatidylinositol (gpi)-anchor biosynthesis